One subsystem of modelSCE_HSA (edkerk/pcSecYeastSpecies), a genome-scale metabolic model of Saccharomyces cerevisiae S288C: 9745 reactions and 290 genes (part 15 of 40).
The model file names no subsystems; reactions are grouped by the subsystem or pathway that their identifiers have in BiGG, VMH, KEGG or MetaCyc, so a group may be only a fragment of its pathway.

3655. export YBR204C subunit from lp
   YBR204C_subunit [lipid particle] => YBR204C_subunit [cytoplasm]

3656. Importing YBR221C into m
   YBR221C_peptide [cytoplasm] => YBR221C_peptide [mitochondrion]

3657. export YBR221C subunit from m
   YBR221C_subunit [mitochondrion] => YBR221C_subunit [cytoplasm]

3658. YBR229C Signal peptidase
   H2O [cytoplasm] + YBR229C_translocate_3 [cytoplasm] => YBR229C [endoplasmic reticulum] + YBR229C_sp [endoplasmic reticulum]

3659. YBR229C_export sp to cytosol
   YBR229C_sp [endoplasmic reticulum] => YBR229C_sp [cytoplasm]

3660. YBR229C_M9_Survaliancecplx formation of misfoled protein_Yos9p_Hrd1p_Hrd3p
   8 Ubiquitin_for_Transfer [cytoplasm] + YBR229C_M9_misf_G5 [endoplasmic reticulum] => 8 Ubiquitin [cytoplasm] + YBR229C_M9_misf_G6 [cytoplasm]

3661. YBR229C M9 ERAD sec Dsk2p Rad23p Png1p Uba1p complex
   YBR229C_M9_misf_G6 [cytoplasm] => 22 N-acetyl-alpha-D-glucosamine 1-phosphate [cytoplasm] + 77 D-mannose [endoplasmic reticulum] + YBR229C_misfolding [cytoplasm]

3662. YBR229C_M8_COPII_common_ERGLA_Sec12p_Sar1p_Sec23p_Sec24p_Erv29p COPII formation
   YBR229C_M8_COP_coated [endoplasmic reticulum] => YBR229C_M8_COP_coated [cytoplasm]

3663. YBR229C_M8_COPII_common_ERGLA_Ypt1p_Uso1p_bug1p_Bet3p_Bet5p_Trs20p_Trs23p_Trs31p_Trs33p COPII fusion
   H2O [cytoplasm] + GTP [cytoplasm] + YBR229C_M8_COP_coated [cytoplasm] => H+ [cytoplasm] + phosphate [cytoplasm] + GDP [cytoplasm] + YBR229C_M8 [Golgi]

3664. YBR229C M8 GNG G4 mature GLER COPI formation Arf1p Gea1p Gea2p Rer1p Erd2p Cop1p Sec26p Sec27p Sec21p Ret2p Sec28p Ret3p
   2 H2O [cytoplasm] + 2 GTP [cytoplasm] + YBR229C_M8_GNG_G4_mature [Golgi] => 2 H+ [cytoplasm] + 2 phosphate [cytoplasm] + 2 GDP [cytoplasm] + YBR229C_M8_GNG_G4_mature_COPI_G1 [cytoplasm]

3665. YBR229C M8 GNG G4 mature GLER COPI uncoating and fission Rer1p Ret2p Cop1p Sec27p Sec21p Bet1p
   YBR229C_M8_GNG_G4_mature_COPI_G1 [cytoplasm] => YBR229C_mature [endoplasmic reticulum]

3666. YBR235W_Post_translation_PSTA_sec_BIP_NEFS_complex
   28 H2O [cytoplasm] + 28 ATP [cytoplasm] + YBR235W_translocate_3 [cytoplasm] => 28 H+ [cytoplasm] + 28 phosphate [cytoplasm] + 28 ADP [cytoplasm] + YBR235W [endoplasmic reticulum]

3667. YBR235W_Survaliancecplx formation of misfoled protein_Yos9p_Hrd1p_Hrd3p
   8 Ubiquitin_for_Transfer [cytoplasm] + YBR235W_misf_G5 [endoplasmic reticulum] => 8 Ubiquitin [cytoplasm] + YBR235W_misf_G6 [cytoplasm]

3668. YBR235W_COPII_common_ERGLA_Sec12p_Sar1p_Sec23p_Sec24p_Erv29p COPII formation
   YBR235W_COP_coated [endoplasmic reticulum] => YBR235W_COP_coated [cytoplasm]

3669. YBR235W_COPII_common_ERGLA_Ypt1p_Uso1p_bug1p_Bet3p_Bet5p_Trs20p_Trs23p_Trs31p_Trs33p COPII fusion
   H2O [cytoplasm] + GTP [cytoplasm] + YBR235W_COP_coated [cytoplasm] => H+ [cytoplasm] + phosphate [cytoplasm] + GDP [cytoplasm] + YBR235W [Golgi]

3670. YBR235W mature CPYI Gga1p Gga2p Arf1p Apl4p Apl2p Apm1p Aps1p Chc1p Clc1p Pep12p Vps45p Vps5p Swa2p
   4 H2O [cytoplasm] + 4 GTP [cytoplasm] + YBR235W_mature [Golgi] => 4 H+ [cytoplasm] + 4 phosphate [cytoplasm] + 4 GDP [cytoplasm] + YBR235W_mature_CPY_G1 [vacuole]

3671. YBR235W mature CPYII Vps4p Vps27p Apl6p Aps3p Apm3p Apl5p Vam3p
   H2O [cytoplasm] + ATP [cytoplasm] + YBR235W_mature_CPY_G1 [vacuole] => H+ [cytoplasm] + phosphate [cytoplasm] + ADP [cytoplasm] + YBR235W_folding [vacuole]

3672. r_4167_fwd_complex_formation
   YBR235W_folding [vacuole] => r_4167_fwd_complex [cytoplasm]

3673. r_4167_rvs_complex_formation
   YBR235W_folding [vacuole] => r_4167_rvs_complex [cytoplasm]

3674. YBR241C Signal peptidase
   H2O [cytoplasm] + YBR241C_translocate_3 [cytoplasm] => YBR241C [endoplasmic reticulum] + YBR241C_sp [endoplasmic reticulum]

3675. YBR241C_export sp to cytosol
   YBR241C_sp [endoplasmic reticulum] => YBR241C_sp [cytoplasm]

3676. YBR241C_M9_Survaliancecplx formation of misfoled protein_Yos9p_Hrd1p_Hrd3p
   8 Ubiquitin_for_Transfer [cytoplasm] + YBR241C_M9_misf_G5 [endoplasmic reticulum] => 8 Ubiquitin [cytoplasm] + YBR241C_M9_misf_G6 [cytoplasm]

3677. YBR241C M9 ERAD sec Dsk2p Rad23p Png1p Uba1p complex
   YBR241C_M9_misf_G6 [cytoplasm] => 2 N-acetyl-alpha-D-glucosamine 1-phosphate [cytoplasm] + 7 D-mannose [endoplasmic reticulum] + YBR241C_misfolding [cytoplasm]

3678. YBR241C_M8_COPII_common_ERGLA_Sec12p_Sar1p_Sec23p_Sec24p_Erv29p COPII formation
   YBR241C_M8_COP_coated [endoplasmic reticulum] => YBR241C_M8_COP_coated [cytoplasm]

3679. YBR241C_M8_COPII_common_ERGLA_Ypt1p_Uso1p_bug1p_Bet3p_Bet5p_Trs20p_Trs23p_Trs31p_Trs33p COPII fusion
   H2O [cytoplasm] + GTP [cytoplasm] + YBR241C_M8_COP_coated [cytoplasm] => H+ [cytoplasm] + phosphate [cytoplasm] + GDP [cytoplasm] + YBR241C_M8 [Golgi]

3680. YBR241C_M8_GNG_G4_mature_Direct vacuol transit pathway_Apl6p_Aps3p_Apm3p_Apl5p_Vam3p_Clc1p_Chc1p_Arf1p_Swa2p_Vps1p
   4 H2O [cytoplasm] + 4 GTP [cytoplasm] + YBR241C_M8_GNG_G4_mature [Golgi] => 4 H+ [cytoplasm] + 4 phosphate [cytoplasm] + 4 GDP [cytoplasm] + YBR241C_folding [vacuolar membrane]

3681. r_1805_1_fwd_complex_formation
   YBR241C_folding [vacuolar membrane] => r_1805_1_fwd_complex [cytoplasm]

3682. r_1805_1_rvs_complex_formation
   YBR241C_folding [vacuolar membrane] => r_1805_1_rvs_complex [cytoplasm]

3683. r_4168_1_fwd_complex_formation
   YBR241C_folding [vacuolar membrane] => r_4168_1_fwd_complex [cytoplasm]

3684. r_4168_1_rvs_complex_formation
   YBR241C_folding [vacuolar membrane] => r_4168_1_rvs_complex [cytoplasm]

3685. r_4169_1_fwd_complex_formation
   YBR241C_folding [vacuolar membrane] => r_4169_1_fwd_complex [cytoplasm]

3686. r_4169_1_rvs_complex_formation
   YBR241C_folding [vacuolar membrane] => r_4169_1_rvs_complex [cytoplasm]

3687. YBR243C Signal peptidase
   H2O [cytoplasm] + YBR243C_translocate_3 [cytoplasm] => YBR243C [endoplasmic reticulum] + YBR243C_sp [endoplasmic reticulum]

3688. YBR243C_export sp to cytosol
   YBR243C_sp [endoplasmic reticulum] => YBR243C_sp [cytoplasm]

3689. YBR243C_ERADM_sec_Sbh1p_Sss1p_Ssh1p_Cdc48p_Ubx2p_Ufd1p_Npl4p_complex
   8 Ubiquitin_for_Transfer [cytoplasm] + YBR243C_misf_G5 [endoplasmic reticulum] => 8 Ubiquitin [cytoplasm] + YBR243C_misf_G6 [cytoplasm]

3690. YBR243C_COPII_common_ERGLA_Sec12p_Sar1p_Sec23p_Sec24p_Erv29p COPII formation
   YBR243C_COP_coated [endoplasmic reticulum] => YBR243C_COP_coated [cytoplasm]

3691. YBR243C_COPII_common_ERGLA_Ypt1p_Uso1p_bug1p_Bet3p_Bet5p_Trs20p_Trs23p_Trs31p_Trs33p COPII fusion
   H2O [cytoplasm] + GTP [cytoplasm] + YBR243C_COP_coated [cytoplasm] => H+ [cytoplasm] + phosphate [cytoplasm] + GDP [cytoplasm] + YBR243C [Golgi]

3692. YBR243C mature GLER COPI formation Arf1p Gea1p Gea2p Rer1p Erd2p Cop1p Sec26p Sec27p Sec21p Ret2p Sec28p Ret3p
   2 H2O [cytoplasm] + 2 GTP [cytoplasm] + YBR243C_mature [Golgi] => 2 H+ [cytoplasm] + 2 phosphate [cytoplasm] + 2 GDP [cytoplasm] + YBR243C_mature_COPI_G1 [cytoplasm]

3693. YBR243C mature GLER COPI uncoating and fission Rer1p Ret2p Cop1p Sec27p Sec21p Bet1p
   YBR243C_mature_COPI_G1 [cytoplasm] => YBR243C_mature [endoplasmic reticulum]

3694. YBR243C_mature_GLER3_final demand
   YBR243C_mature [endoplasmic reticulum] => YBR243C_folding [endoplasmic reticulum membrane]

3695. r_4170_fwd_complex_formation
   YBR243C_folding [endoplasmic reticulum membrane] => r_4170_fwd_complex [cytoplasm]

3696. r_4170_rvs_complex_formation
   YBR243C_folding [endoplasmic reticulum membrane] => r_4170_rvs_complex [cytoplasm]

3697. r_4673_complex_formation
   YBR243C_folding [endoplasmic reticulum membrane] => r_4673_complex [cytoplasm]

3698. Importing YBR244W into n
   YBR244W_peptide [cytoplasm] => YBR244W_peptide [nucleus]

3699. export YBR244W subunit from n
   YBR244W_subunit [nucleus] => YBR244W_subunit [cytoplasm]

3700. Importing YBR249C into n
   YBR249C_peptide [cytoplasm] => YBR249C_peptide [nucleus]

3701. export YBR249C subunit from n
   YBR249C_subunit [nucleus] => YBR249C_subunit [cytoplasm]

3702. Importing YBR252W into n
   YBR252W_peptide [cytoplasm] => YBR252W_peptide [nucleus]

3703. export YBR252W subunit from n
   YBR252W_subunit [nucleus] => YBR252W_subunit [cytoplasm]

3704. Importing YBR263W into m
   YBR263W_peptide [cytoplasm] => YBR263W_peptide [mitochondrion]

3705. export YBR263W subunit from m
   YBR263W_subunit [mitochondrion] => YBR263W_subunit [cytoplasm]

3706. YBR265W_Post_translation_PSTA_sec_BIP_NEFS_complex
   8 H2O [cytoplasm] + 8 ATP [cytoplasm] + YBR265W_translocate_3 [cytoplasm] => 8 H+ [cytoplasm] + 8 phosphate [cytoplasm] + 8 ADP [cytoplasm] + YBR265W [endoplasmic reticulum]

3707. YBR265W_ERADM_sec_Sbh1p_Sss1p_Ssh1p_Cdc48p_Ubx2p_Ufd1p_Npl4p_complex
   8 Ubiquitin_for_Transfer [cytoplasm] + YBR265W_misf_G5 [endoplasmic reticulum] => 8 Ubiquitin [cytoplasm] + YBR265W_misf_G6 [cytoplasm]

3708. YBR265W_COPII_common_ERGLA_Sec12p_Sar1p_Sec23p_Sec24p_Erv29p COPII formation
   YBR265W_COP_coated [endoplasmic reticulum] => YBR265W_COP_coated [cytoplasm]

3709. YBR265W_COPII_common_ERGLA_Ypt1p_Uso1p_bug1p_Bet3p_Bet5p_Trs20p_Trs23p_Trs31p_Trs33p COPII fusion
   H2O [cytoplasm] + GTP [cytoplasm] + YBR265W_COP_coated [cytoplasm] => H+ [cytoplasm] + phosphate [cytoplasm] + GDP [cytoplasm] + YBR265W [Golgi]

3710. YBR265W mature GLER COPI formation Arf1p Gea1p Gea2p Rer1p Erd2p Cop1p Sec26p Sec27p Sec21p Ret2p Sec28p Ret3p
   2 H2O [cytoplasm] + 2 GTP [cytoplasm] + YBR265W_mature [Golgi] => 2 H+ [cytoplasm] + 2 phosphate [cytoplasm] + 2 GDP [cytoplasm] + YBR265W_mature_COPI_G1 [cytoplasm]

3711. YBR265W mature GLER COPI uncoating and fission Rer1p Ret2p Cop1p Sec27p Sec21p Bet1p
   YBR265W_mature_COPI_G1 [cytoplasm] => YBR265W_mature [endoplasmic reticulum]

3712. YBR265W_mature_GLER3_final demand
   YBR265W_mature [endoplasmic reticulum] => YBR265W_folding [endoplasmic reticulum membrane]

3713. r_0041_complex_formation
   YBR265W_folding [endoplasmic reticulum membrane] => r_0041_complex [cytoplasm]

3714. Importing YBR291C into m
   YBR291C_peptide [cytoplasm] => YBR291C_peptide [mitochondrion]

3715. export YBR291C subunit from m
   YBR291C_subunit [mitochondrion] => YBR291C_subunit [cytoplasm]

3716. YBR293W Signal peptidase
   H2O [cytoplasm] + YBR293W_translocate_3 [cytoplasm] => YBR293W [endoplasmic reticulum] + YBR293W_sp [endoplasmic reticulum]

3717. YBR293W_export sp to cytosol
   YBR293W_sp [endoplasmic reticulum] => YBR293W_sp [cytoplasm]

3718. YBR293W_M9_Survaliancecplx formation of misfoled protein_Yos9p_Hrd1p_Hrd3p
   8 Ubiquitin_for_Transfer [cytoplasm] + YBR293W_M9_misf_G5 [endoplasmic reticulum] => 8 Ubiquitin [cytoplasm] + YBR293W_M9_misf_G6 [cytoplasm]

3719. YBR293W M9 ERAD sec Dsk2p Rad23p Png1p Uba1p complex
   YBR293W_M9_misf_G6 [cytoplasm] => 2 N-acetyl-alpha-D-glucosamine 1-phosphate [cytoplasm] + 7 D-mannose [endoplasmic reticulum] + YBR293W_misfolding [cytoplasm]

3720. YBR293W_M8_COPII_common_ERGLA_Sec12p_Sar1p_Sec23p_Sec24p_Erv29p COPII formation
   YBR293W_M8_COP_coated [endoplasmic reticulum] => YBR293W_M8_COP_coated [cytoplasm]

3721. YBR293W_M8_COPII_common_ERGLA_Ypt1p_Uso1p_bug1p_Bet3p_Bet5p_Trs20p_Trs23p_Trs31p_Trs33p COPII fusion
   H2O [cytoplasm] + GTP [cytoplasm] + YBR293W_M8_COP_coated [cytoplasm] => H+ [cytoplasm] + phosphate [cytoplasm] + GDP [cytoplasm] + YBR293W_M8 [Golgi]

3722. YBR293W_M8_GNG_G4_mature_Direct vacuol transit pathway_Apl6p_Aps3p_Apm3p_Apl5p_Vam3p_Clc1p_Chc1p_Arf1p_Swa2p_Vps1p
   4 H2O [cytoplasm] + 4 GTP [cytoplasm] + YBR293W_M8_GNG_G4_mature [Golgi] => 4 H+ [cytoplasm] + 4 phosphate [cytoplasm] + 4 GDP [cytoplasm] + YBR293W_folding [vacuolar membrane]

3723. r_1185_2_complex_formation
   YBR293W_folding [vacuolar membrane] => r_1185_2_complex [cytoplasm]

3724. r_1200_2_complex_formation
   YBR293W_folding [vacuolar membrane] => r_1200_2_complex [cytoplasm]

3725. r_1212_2_complex_formation
   YBR293W_folding [vacuolar membrane] => r_1212_2_complex [cytoplasm]

3726. r_1221_1_complex_formation
   YBR293W_folding [vacuolar membrane] => r_1221_1_complex [cytoplasm]

3727. YBR294W_Post_translation_PSTA_sec_BIP_NEFS_complex
   22 H2O [cytoplasm] + 22 ATP [cytoplasm] + YBR294W_translocate_3 [cytoplasm] => 22 H+ [cytoplasm] + 22 phosphate [cytoplasm] + 22 ADP [cytoplasm] + YBR294W [endoplasmic reticulum]

3728. YBR294W_M9_Survaliancecplx formation of misfoled protein_Yos9p_Hrd1p_Hrd3p
   8 Ubiquitin_for_Transfer [cytoplasm] + YBR294W_M9_misf_G5 [endoplasmic reticulum] => 8 Ubiquitin [cytoplasm] + YBR294W_M9_misf_G6 [cytoplasm]

3729. YBR294W M9 ERAD sec Dsk2p Rad23p Png1p Uba1p complex
   YBR294W_M9_misf_G6 [cytoplasm] => 14 N-acetyl-alpha-D-glucosamine 1-phosphate [cytoplasm] + 49 D-mannose [endoplasmic reticulum] + YBR294W_misfolding [cytoplasm]

3730. YBR294W_M8_COPII_common_ERGLA_Sec12p_Sar1p_Sec23p_Sec24p_Erv29p COPII formation
   YBR294W_M8_COP_coated [endoplasmic reticulum] => YBR294W_M8_COP_coated [cytoplasm]

3731. YBR294W_M8_COPII_common_ERGLA_Ypt1p_Uso1p_bug1p_Bet3p_Bet5p_Trs20p_Trs23p_Trs31p_Trs33p COPII fusion
   H2O [cytoplasm] + GTP [cytoplasm] + YBR294W_M8_COP_coated [cytoplasm] => H+ [cytoplasm] + phosphate [cytoplasm] + GDP [cytoplasm] + YBR294W_M8 [Golgi]

3732. YBR294W M8 GNG G4 mature LDSV Arf1p Sec3p Sec5p Sec6p Sec8p Sec10p Sec15p Exo70p Exo84p Sec4p Chc1p Clc1p
   H2O [cytoplasm] + GTP [cytoplasm] + YBR294W_M8_GNG_G4_mature [Golgi] => H+ [cytoplasm] + phosphate [cytoplasm] + GDP [cytoplasm] + YBR294W_folding [cell envelope]

3733. r_1266_1_complex_formation
   YBR294W_folding [cell envelope] => r_1266_1_complex [cytoplasm]

3734. YBR295W_Post_translation_PSTA_sec_BIP_NEFS_complex
   30 H2O [cytoplasm] + 30 ATP [cytoplasm] + YBR295W_translocate_3 [cytoplasm] => 30 H+ [cytoplasm] + 30 phosphate [cytoplasm] + 30 ADP [cytoplasm] + YBR295W [endoplasmic reticulum]

3735. YBR295W_Survaliancecplx formation of misfoled protein_Yos9p_Hrd1p_Hrd3p
   8 Ubiquitin_for_Transfer [cytoplasm] + YBR295W_misf_G5 [endoplasmic reticulum] => 8 Ubiquitin [cytoplasm] + YBR295W_misf_G6 [cytoplasm]

3736. YBR295W_COPII_common_ERGLA_Sec12p_Sar1p_Sec23p_Sec24p_Erv29p COPII formation
   YBR295W_COP_coated [endoplasmic reticulum] => YBR295W_COP_coated [cytoplasm]

3737. YBR295W_COPII_common_ERGLA_Ypt1p_Uso1p_bug1p_Bet3p_Bet5p_Trs20p_Trs23p_Trs31p_Trs33p COPII fusion
   H2O [cytoplasm] + GTP [cytoplasm] + YBR295W_COP_coated [cytoplasm] => H+ [cytoplasm] + phosphate [cytoplasm] + GDP [cytoplasm] + YBR295W [Golgi]

3738. YBR295W mature LDSV Arf1p Sec3p Sec5p Sec6p Sec8p Sec10p Sec15p Exo70p Exo84p Sec4p Chc1p Clc1p
   H2O [cytoplasm] + GTP [cytoplasm] + YBR295W_mature [Golgi] => H+ [cytoplasm] + phosphate [cytoplasm] + GDP [cytoplasm] + YBR295W_folding [cell envelope]

3739. r_4172_complex_formation
   YBR295W_folding [cell envelope] => r_4172_complex [cytoplasm]

3740. YBR296C Signal peptidase
   H2O [cytoplasm] + YBR296C_translocate_3 [cytoplasm] => YBR296C [endoplasmic reticulum] + YBR296C_sp [endoplasmic reticulum]

3741. YBR296C_export sp to cytosol
   YBR296C_sp [endoplasmic reticulum] => YBR296C_sp [cytoplasm]

3742. YBR296C_Survaliancecplx formation of misfoled protein_Yos9p_Hrd1p_Hrd3p
   8 Ubiquitin_for_Transfer [cytoplasm] + YBR296C_misf_G5 [endoplasmic reticulum] => 8 Ubiquitin [cytoplasm] + YBR296C_misf_G6 [cytoplasm]

3743. YBR296C_COPII_common_ERGLA_Sec12p_Sar1p_Sec23p_Sec24p_Erv29p COPII formation
   YBR296C_COP_coated [endoplasmic reticulum] => YBR296C_COP_coated [cytoplasm]

3744. YBR296C_COPII_common_ERGLA_Ypt1p_Uso1p_bug1p_Bet3p_Bet5p_Trs20p_Trs23p_Trs31p_Trs33p COPII fusion
   H2O [cytoplasm] + GTP [cytoplasm] + YBR296C_COP_coated [cytoplasm] => H+ [cytoplasm] + phosphate [cytoplasm] + GDP [cytoplasm] + YBR296C [Golgi]

3745. YBR296C mature LDSV Arf1p Sec3p Sec5p Sec6p Sec8p Sec10p Sec15p Exo70p Exo84p Sec4p Chc1p Clc1p
   H2O [cytoplasm] + GTP [cytoplasm] + YBR296C_mature [Golgi] => H+ [cytoplasm] + phosphate [cytoplasm] + GDP [cytoplasm] + YBR296C_folding [cell envelope]

3746. r_1244_1_fwd_complex_formation
   YBR296C_folding [cell envelope] => r_1244_1_fwd_complex [cytoplasm]

3747. r_1244_1_rvs_complex_formation
   YBR296C_folding [cell envelope] => r_1244_1_rvs_complex [cytoplasm]

3748. YBR298C_Post_translation_PSTA_sec_BIP_NEFS_complex
   15 H2O [cytoplasm] + 15 ATP [cytoplasm] + YBR298C_translocate_3 [cytoplasm] => 15 H+ [cytoplasm] + 15 phosphate [cytoplasm] + 15 ADP [cytoplasm] + YBR298C [endoplasmic reticulum]

3749. YBR298C_Survaliancecplx formation of misfoled protein_Yos9p_Hrd1p_Hrd3p
   8 Ubiquitin_for_Transfer [cytoplasm] + YBR298C_misf_G5 [endoplasmic reticulum] => 8 Ubiquitin [cytoplasm] + YBR298C_misf_G6 [cytoplasm]

3750. YBR298C_COPII_common_ERGLA_Sec12p_Sar1p_Sec23p_Sec24p_Erv29p COPII formation
   YBR298C_COP_coated [endoplasmic reticulum] => YBR298C_COP_coated [cytoplasm]

3751. YBR298C_COPII_common_ERGLA_Ypt1p_Uso1p_bug1p_Bet3p_Bet5p_Trs20p_Trs23p_Trs31p_Trs33p COPII fusion
   H2O [cytoplasm] + GTP [cytoplasm] + YBR298C_COP_coated [cytoplasm] => H+ [cytoplasm] + phosphate [cytoplasm] + GDP [cytoplasm] + YBR298C [Golgi]

3752. YBR298C mature LDSV Arf1p Sec3p Sec5p Sec6p Sec8p Sec10p Sec15p Exo70p Exo84p Sec4p Chc1p Clc1p
   H2O [cytoplasm] + GTP [cytoplasm] + YBR298C_mature [Golgi] => H+ [cytoplasm] + phosphate [cytoplasm] + GDP [cytoplasm] + YBR298C_folding [cell envelope]

3753. r_1227_1_complex_formation
   YBR298C_folding [cell envelope] => r_1227_1_complex [cytoplasm]

3754. YBR299W_Post_translation_PSTA_sec_BIP_NEFS_complex
   15 H2O [cytoplasm] + 15 ATP [cytoplasm] + YBR299W_translocate_3 [cytoplasm] => 15 H+ [cytoplasm] + 15 phosphate [cytoplasm] + 15 ADP [cytoplasm] + YBR299W [endoplasmic reticulum]

3755. YBR299W_Survaliancecplx formation of misfoled protein_Yos9p_Hrd1p_Hrd3p
   8 Ubiquitin_for_Transfer [cytoplasm] + YBR299W_misf_G5 [endoplasmic reticulum] => 8 Ubiquitin [cytoplasm] + YBR299W_misf_G6 [cytoplasm]

3756. YBR299W_COPII_common_ERGLA_Sec12p_Sar1p_Sec23p_Sec24p_Erv29p COPII formation
   YBR299W_COP_coated [endoplasmic reticulum] => YBR299W_COP_coated [cytoplasm]

3757. YBR299W_COPII_common_ERGLA_Ypt1p_Uso1p_bug1p_Bet3p_Bet5p_Trs20p_Trs23p_Trs31p_Trs33p COPII fusion
   H2O [cytoplasm] + GTP [cytoplasm] + YBR299W_COP_coated [cytoplasm] => H+ [cytoplasm] + phosphate [cytoplasm] + GDP [cytoplasm] + YBR299W [Golgi]

3758. YBR299W mature LDSV Arf1p Sec3p Sec5p Sec6p Sec8p Sec10p Sec15p Exo70p Exo84p Sec4p Chc1p Clc1p
   H2O [cytoplasm] + GTP [cytoplasm] + YBR299W_mature [Golgi] => H+ [cytoplasm] + phosphate [cytoplasm] + GDP [cytoplasm] + YBR299W_folding [cell envelope]

3759. r_0198_1_complex_formation
   YBR299W_folding [cell envelope] => r_0198_1_complex [cytoplasm]

3760. Importing YCL004W into m
   YCL004W_peptide [cytoplasm] => YCL004W_peptide [mitochondrion]

3761. export YCL004W subunit from m
   YCL004W_subunit [mitochondrion] => YCL004W_subunit [cytoplasm]

3762. YCL005W_A Signal peptidase
   H2O [cytoplasm] + YCL005W_A_translocate_3 [cytoplasm] => YCL005W_A [endoplasmic reticulum] + YCL005W_A_sp [endoplasmic reticulum]

3763. YCL005W_A_export sp to cytosol
   YCL005W_A_sp [endoplasmic reticulum] => YCL005W_A_sp [cytoplasm]

3764. YCL005W_A_Survaliancecplx formation of misfoled protein_Yos9p_Hrd1p_Hrd3p
   8 Ubiquitin_for_Transfer [cytoplasm] + YCL005W_A_misf_G5 [endoplasmic reticulum] => 8 Ubiquitin [cytoplasm] + YCL005W_A_misf_G6 [cytoplasm]

3765. YCL005W_A_COPII_common_ERGLA_Sec12p_Sar1p_Sec23p_Sec24p_Erv29p COPII formation
   YCL005W_A_COP_coated [endoplasmic reticulum] => YCL005W_A_COP_coated [cytoplasm]

3766. YCL005W_A_COPII_common_ERGLA_Ypt1p_Uso1p_bug1p_Bet3p_Bet5p_Trs20p_Trs23p_Trs31p_Trs33p COPII fusion
   H2O [cytoplasm] + GTP [cytoplasm] + YCL005W_A_COP_coated [cytoplasm] => H+ [cytoplasm] + phosphate [cytoplasm] + GDP [cytoplasm] + YCL005W_A [Golgi]

3767. YCL005W_A_mature_Direct vacuol transit pathway_Apl6p_Aps3p_Apm3p_Apl5p_Vam3p_Clc1p_Chc1p_Arf1p_Swa2p_Vps1p
   4 H2O [cytoplasm] + 4 GTP [cytoplasm] + YCL005W_A_mature [Golgi] => 4 H+ [cytoplasm] + 4 phosphate [cytoplasm] + 4 GDP [cytoplasm] + YCL005W_A_folding [vacuolar membrane]

3768. Importing YCL009C into m
   YCL009C_peptide [cytoplasm] => YCL009C_peptide [mitochondrion]

3769. export YCL009C subunit from m
   YCL009C_subunit [mitochondrion] => YCL009C_subunit [cytoplasm]

3770. Importing YCL017C into m
   YCL017C_peptide [cytoplasm] => YCL017C_peptide [mitochondrion]

3771. export YCL017C subunit from m
   YCL017C_subunit [mitochondrion] => YCL017C_subunit [cytoplasm]

3772. YCL025C_Post_translation_PSTA_sec_BIP_NEFS_complex
   16 H2O [cytoplasm] + 16 ATP [cytoplasm] + YCL025C_translocate_3 [cytoplasm] => 16 H+ [cytoplasm] + 16 phosphate [cytoplasm] + 16 ADP [cytoplasm] + YCL025C [endoplasmic reticulum]

3773. YCL025C_Survaliancecplx formation of misfoled protein_Yos9p_Hrd1p_Hrd3p
   8 Ubiquitin_for_Transfer [cytoplasm] + YCL025C_misf_G5 [endoplasmic reticulum] => 8 Ubiquitin [cytoplasm] + YCL025C_misf_G6 [cytoplasm]

3774. YCL025C_COPII_common_ERGLA_Sec12p_Sar1p_Sec23p_Sec24p_Erv29p COPII formation
   YCL025C_COP_coated [endoplasmic reticulum] => YCL025C_COP_coated [cytoplasm]

3775. YCL025C_COPII_common_ERGLA_Ypt1p_Uso1p_bug1p_Bet3p_Bet5p_Trs20p_Trs23p_Trs31p_Trs33p COPII fusion
   H2O [cytoplasm] + GTP [cytoplasm] + YCL025C_COP_coated [cytoplasm] => H+ [cytoplasm] + phosphate [cytoplasm] + GDP [cytoplasm] + YCL025C [Golgi]

3776. YCL025C mature LDSV Arf1p Sec3p Sec5p Sec6p Sec8p Sec10p Sec15p Exo70p Exo84p Sec4p Chc1p Clc1p
   H2O [cytoplasm] + GTP [cytoplasm] + YCL025C_mature [Golgi] => H+ [cytoplasm] + phosphate [cytoplasm] + GDP [cytoplasm] + YCL025C_folding [cell envelope]

3777. r_1173_1_fwd_complex_formation
   YCL025C_folding [cell envelope] => r_1173_1_fwd_complex [cytoplasm]

3778. r_1173_1_rvs_complex_formation
   YCL025C_folding [cell envelope] => r_1173_1_rvs_complex [cytoplasm]

3779. r_1183_2_fwd_complex_formation
   YCL025C_folding [cell envelope] => r_1183_2_fwd_complex [cytoplasm]

3780. r_1183_2_rvs_complex_formation
   YCL025C_folding [cell envelope] => r_1183_2_rvs_complex [cytoplasm]

3781. r_1186_1_fwd_complex_formation
   YCL025C_folding [cell envelope] => r_1186_1_fwd_complex [cytoplasm]

3782. r_1186_1_rvs_complex_formation
   YCL025C_folding [cell envelope] => r_1186_1_rvs_complex [cytoplasm]

3783. r_1192_3_fwd_complex_formation
   YCL025C_folding [cell envelope] => r_1192_3_fwd_complex [cytoplasm]

3784. r_1192_3_rvs_complex_formation
   YCL025C_folding [cell envelope] => r_1192_3_rvs_complex [cytoplasm]

3785. r_1196_1_fwd_complex_formation
   YCL025C_folding [cell envelope] => r_1196_1_fwd_complex [cytoplasm]

3786. r_1196_1_rvs_complex_formation
   YCL025C_folding [cell envelope] => r_1196_1_rvs_complex [cytoplasm]

3787. r_1199_1_fwd_complex_formation
   YCL025C_folding [cell envelope] => r_1199_1_fwd_complex [cytoplasm]

3788. r_1199_1_rvs_complex_formation
   YCL025C_folding [cell envelope] => r_1199_1_rvs_complex [cytoplasm]

3789. r_1205_3_fwd_complex_formation
   YCL025C_folding [cell envelope] => r_1205_3_fwd_complex [cytoplasm]

3790. r_1205_3_rvs_complex_formation
   YCL025C_folding [cell envelope] => r_1205_3_rvs_complex [cytoplasm]

3791. r_1211_3_fwd_complex_formation
   YCL025C_folding [cell envelope] => r_1211_3_fwd_complex [cytoplasm]

3792. r_1211_3_rvs_complex_formation
   YCL025C_folding [cell envelope] => r_1211_3_rvs_complex [cytoplasm]

3793. r_1214_2_fwd_complex_formation
   YCL025C_folding [cell envelope] => r_1214_2_fwd_complex [cytoplasm]

3794. r_1214_2_rvs_complex_formation
   YCL025C_folding [cell envelope] => r_1214_2_rvs_complex [cytoplasm]

3795. r_1215_2_fwd_complex_formation
   YCL025C_folding [cell envelope] => r_1215_2_fwd_complex [cytoplasm]

3796. r_1215_2_rvs_complex_formation
   YCL025C_folding [cell envelope] => r_1215_2_rvs_complex [cytoplasm]

3797. r_1217_1_fwd_complex_formation
   YCL025C_folding [cell envelope] => r_1217_1_fwd_complex [cytoplasm]

3798. r_1217_1_rvs_complex_formation
   YCL025C_folding [cell envelope] => r_1217_1_rvs_complex [cytoplasm]

3799. r_1218_2_fwd_complex_formation
   YCL025C_folding [cell envelope] => r_1218_2_fwd_complex [cytoplasm]

3800. r_1218_2_rvs_complex_formation
   YCL025C_folding [cell envelope] => r_1218_2_rvs_complex [cytoplasm]

3801. r_1223_3_fwd_complex_formation
   YCL025C_folding [cell envelope] => r_1223_3_fwd_complex [cytoplasm]

3802. r_1223_3_rvs_complex_formation
   YCL025C_folding [cell envelope] => r_1223_3_rvs_complex [cytoplasm]

3803. r_1224_3_fwd_complex_formation
   YCL025C_folding [cell envelope] => r_1224_3_fwd_complex [cytoplasm]

3804. r_1224_3_rvs_complex_formation
   YCL025C_folding [cell envelope] => r_1224_3_rvs_complex [cytoplasm]

3805. YCL035C_Post_translation_PSTA_sec_BIP_NEFS_complex
   3 H2O [cytoplasm] + 3 ATP [cytoplasm] + YCL035C_translocate_3 [cytoplasm] => 3 H+ [cytoplasm] + 3 phosphate [cytoplasm] + 3 ADP [cytoplasm] + YCL035C [endoplasmic reticulum]

3806. YCL035C_DSB_Survaliancecplx formation of misfoled protein_Yos9p_Hrd1p_Hrd3p
   8 Ubiquitin_for_Transfer [cytoplasm] + YCL035C_DSB_misf_G5 [endoplasmic reticulum] => 8 Ubiquitin [cytoplasm] + YCL035C_DSB_misf_G6 [cytoplasm]

3807. YCL035C_DSB_COPII_common_ERGLA_Sec12p_Sar1p_Sec23p_Sec24p_Erv29p COPII formation
   YCL035C_DSB_COP_coated [endoplasmic reticulum] => YCL035C_DSB_COP_coated [cytoplasm]

3808. YCL035C_DSB_COPII_common_ERGLA_Ypt1p_Uso1p_bug1p_Bet3p_Bet5p_Trs20p_Trs23p_Trs31p_Trs33p COPII fusion
   H2O [cytoplasm] + GTP [cytoplasm] + YCL035C_DSB_COP_coated [cytoplasm] => H+ [cytoplasm] + phosphate [cytoplasm] + GDP [cytoplasm] + YCL035C_DSB [Golgi]

3809. YCL035C DSB mature transportFromGolgiToOthercompartment
   YCL035C_DSB_mature [Golgi] => YCL035C_folding [cytoplasm]

3810. YCL038C_Post_translation_PSTA_sec_BIP_NEFS_complex
   13 H2O [cytoplasm] + 13 ATP [cytoplasm] + YCL038C_translocate_3 [cytoplasm] => 13 H+ [cytoplasm] + 13 phosphate [cytoplasm] + 13 ADP [cytoplasm] + YCL038C [endoplasmic reticulum]

3811. YCL038C_Survaliancecplx formation of misfoled protein_Yos9p_Hrd1p_Hrd3p
   8 Ubiquitin_for_Transfer [cytoplasm] + YCL038C_misf_G5 [endoplasmic reticulum] => 8 Ubiquitin [cytoplasm] + YCL038C_misf_G6 [cytoplasm]

3812. YCL038C_COPII_common_ERGLA_Sec12p_Sar1p_Sec23p_Sec24p_Erv29p COPII formation
   YCL038C_COP_coated [endoplasmic reticulum] => YCL038C_COP_coated [cytoplasm]

3813. YCL038C_COPII_common_ERGLA_Ypt1p_Uso1p_bug1p_Bet3p_Bet5p_Trs20p_Trs23p_Trs31p_Trs33p COPII fusion
   H2O [cytoplasm] + GTP [cytoplasm] + YCL038C_COP_coated [cytoplasm] => H+ [cytoplasm] + phosphate [cytoplasm] + GDP [cytoplasm] + YCL038C [Golgi]

3814. YCL038C_mature_Direct vacuol transit pathway_Apl6p_Aps3p_Apm3p_Apl5p_Vam3p_Clc1p_Chc1p_Arf1p_Swa2p_Vps1p
   4 H2O [cytoplasm] + 4 GTP [cytoplasm] + YCL038C_mature [Golgi] => 4 H+ [cytoplasm] + 4 phosphate [cytoplasm] + 4 GDP [cytoplasm] + YCL038C_folding [vacuolar membrane]

3815. r_1202_fwd_complex_formation
   YCL038C_folding [vacuolar membrane] => r_1202_fwd_complex [cytoplasm]

3816. r_1202_rvs_complex_formation
   YCL038C_folding [vacuolar membrane] => r_1202_rvs_complex [cytoplasm]

3817. r_1208_fwd_complex_formation
   YCL038C_folding [vacuolar membrane] => r_1208_fwd_complex [cytoplasm]

3818. r_1208_rvs_complex_formation
   YCL038C_folding [vacuolar membrane] => r_1208_rvs_complex [cytoplasm]

3819. r_1220_fwd_complex_formation
   YCL038C_folding [vacuolar membrane] => r_1220_fwd_complex [cytoplasm]

3820. r_1220_rvs_complex_formation
   YCL038C_folding [vacuolar membrane] => r_1220_rvs_complex [cytoplasm]

3821. YCL043C Signal peptidase
   H2O [cytoplasm] + YCL043C_translocate_3 [cytoplasm] => YCL043C [endoplasmic reticulum] + YCL043C_sp [endoplasmic reticulum]

3822. YCL043C_export sp to cytosol
   YCL043C_sp [endoplasmic reticulum] => YCL043C_sp [cytoplasm]

3823. YCL043C_DSB_M9_Survaliancecplx formation of misfoled protein_Yos9p_Hrd1p_Hrd3p
   8 Ubiquitin_for_Transfer [cytoplasm] + YCL043C_DSB_M9_misf_G5 [endoplasmic reticulum] => 8 Ubiquitin [cytoplasm] + YCL043C_DSB_M9_misf_G6 [cytoplasm]

3824. YCL043C DSB M9 ERAD sec Dsk2p Rad23p Png1p Uba1p complex
   YCL043C_DSB_M9_misf_G6 [cytoplasm] => 10 N-acetyl-alpha-D-glucosamine 1-phosphate [cytoplasm] + 35 D-mannose [endoplasmic reticulum] + YCL043C_misfolding [cytoplasm]

3825. YCL043C_DSB_M8_COPII_common_ERGLA_Sec12p_Sar1p_Sec23p_Sec24p_Erv29p COPII formation
   YCL043C_DSB_M8_COP_coated [endoplasmic reticulum] => YCL043C_DSB_M8_COP_coated [cytoplasm]

3826. YCL043C_DSB_M8_COPII_common_ERGLA_Ypt1p_Uso1p_bug1p_Bet3p_Bet5p_Trs20p_Trs23p_Trs31p_Trs33p COPII fusion
   H2O [cytoplasm] + GTP [cytoplasm] + YCL043C_DSB_M8_COP_coated [cytoplasm] => H+ [cytoplasm] + phosphate [cytoplasm] + GDP [cytoplasm] + YCL043C_DSB_M8 [Golgi]

3827. YCL043C DSB M8 GNG G4 mature GLER COPI formation Arf1p Gea1p Gea2p Rer1p Erd2p Cop1p Sec26p Sec27p Sec21p Ret2p Sec28p Ret3p
   2 H2O [cytoplasm] + 2 GTP [cytoplasm] + YCL043C_DSB_M8_GNG_G4_mature [Golgi] => 2 H+ [cytoplasm] + 2 phosphate [cytoplasm] + 2 GDP [cytoplasm] + YCL043C_DSB_M8_GNG_G4_mature_COPI_G1 [cytoplasm]

3828. YCL043C DSB M8 GNG G4 mature GLER COPI uncoating and fission Rer1p Ret2p Cop1p Sec27p Sec21p Bet1p
   YCL043C_DSB_M8_GNG_G4_mature_COPI_G1 [cytoplasm] => YCL043C_mature [endoplasmic reticulum]

3829. Importing YCL047C into n
   YCL047C_peptide [cytoplasm] => YCL047C_peptide [nucleus]

3830. export YCL047C subunit from n
   YCL047C_subunit [nucleus] => YCL047C_subunit [cytoplasm]

3831. Importing YCL050C into n
   YCL050C_peptide [cytoplasm] => YCL050C_peptide [nucleus]

3832. export YCL050C subunit from n
   YCL050C_subunit [nucleus] => YCL050C_subunit [cytoplasm]

3833. YCL052C Signal peptidase
   H2O [cytoplasm] + YCL052C_translocate_3 [cytoplasm] => YCL052C [endoplasmic reticulum] + YCL052C_sp [endoplasmic reticulum]

3834. YCL052C_export sp to cytosol
   YCL052C_sp [endoplasmic reticulum] => YCL052C_sp [cytoplasm]

3835. YCL052C M9 ERADM sec Sbh1p Sss1p Ssh1p Cdc48p Ubx2p Ufd1p Npl4p complex
   8 Ubiquitin_for_Transfer [cytoplasm] + YCL052C_M9_misf_G5 [endoplasmic reticulum] => 8 Ubiquitin [cytoplasm] + YCL052C_M9_misf_G6 [cytoplasm]

3836. YCL052C M9 ERAD sec Dsk2p Rad23p Png1p Uba1p complex
   YCL052C_M9_misf_G6 [cytoplasm] => 10 N-acetyl-alpha-D-glucosamine 1-phosphate [cytoplasm] + 35 D-mannose [endoplasmic reticulum] + YCL052C_misfolding [cytoplasm]

3837. YCL052C_M8_COPII_common_ERGLA_Sec12p_Sar1p_Sec23p_Sec24p_Erv29p COPII formation
   YCL052C_M8_COP_coated [endoplasmic reticulum] => YCL052C_M8_COP_coated [cytoplasm]

3838. YCL052C_M8_COPII_common_ERGLA_Ypt1p_Uso1p_bug1p_Bet3p_Bet5p_Trs20p_Trs23p_Trs31p_Trs33p COPII fusion
   H2O [cytoplasm] + GTP [cytoplasm] + YCL052C_M8_COP_coated [cytoplasm] => H+ [cytoplasm] + phosphate [cytoplasm] + GDP [cytoplasm] + YCL052C_M8 [Golgi]

3839. YCL052C M8 GNG G4 mature GLER COPI formation Arf1p Gea1p Gea2p Rer1p Erd2p Cop1p Sec26p Sec27p Sec21p Ret2p Sec28p Ret3p
   2 H2O [cytoplasm] + 2 GTP [cytoplasm] + YCL052C_M8_GNG_G4_mature [Golgi] => 2 H+ [cytoplasm] + 2 phosphate [cytoplasm] + 2 GDP [cytoplasm] + YCL052C_M8_GNG_G4_mature_COPI_G1 [cytoplasm]

3840. YCL052C M8 GNG G4 mature GLER COPI uncoating and fission Rer1p Ret2p Cop1p Sec27p Sec21p Bet1p
   YCL052C_M8_GNG_G4_mature_COPI_G1 [cytoplasm] => YCL052C_mature [endoplasmic reticulum]

3841. YCL052C_M8_GNG_G4_mature_GLER3_final demand
   YCL052C_mature [endoplasmic reticulum] => YCL052C_folding [endoplasmic reticulum membrane]

3842. r_0519_fwd_complex_formation
   YCL052C_folding [endoplasmic reticulum membrane] + YJR013W_folding [endoplasmic reticulum membrane] => r_0519_fwd_complex [cytoplasm]

3843. r_0519_rvs_complex_formation
   YCL052C_folding [endoplasmic reticulum membrane] + YJR013W_folding [endoplasmic reticulum membrane] => r_0519_rvs_complex [cytoplasm]

3844. r_4704_complex_formation
   YCL052C_folding [endoplasmic reticulum membrane] + YJR013W_folding [endoplasmic reticulum membrane] + YLR242C_folding [endoplasmic reticulum membrane] => r_4704_complex [cytoplasm]

3845. Importing YCL064C into m
   YCL064C_peptide [cytoplasm] => YCL064C_peptide [mitochondrion]

3846. export YCL064C subunit from m
   YCL064C_subunit [mitochondrion] => YCL064C_subunit [cytoplasm]

3847. YCL069W Signal peptidase
   H2O [cytoplasm] + YCL069W_translocate_3 [cytoplasm] => YCL069W [endoplasmic reticulum] + YCL069W_sp [endoplasmic reticulum]

3848. YCL069W_export sp to cytosol
   YCL069W_sp [endoplasmic reticulum] => YCL069W_sp [cytoplasm]

3849. YCL069W_M9_Survaliancecplx formation of misfoled protein_Yos9p_Hrd1p_Hrd3p
   8 Ubiquitin_for_Transfer [cytoplasm] + YCL069W_M9_misf_G5 [endoplasmic reticulum] => 8 Ubiquitin [cytoplasm] + YCL069W_M9_misf_G6 [cytoplasm]

3850. YCL069W M9 ERAD sec Dsk2p Rad23p Png1p Uba1p complex
   YCL069W_M9_misf_G6 [cytoplasm] => 2 N-acetyl-alpha-D-glucosamine 1-phosphate [cytoplasm] + 7 D-mannose [endoplasmic reticulum] + YCL069W_misfolding [cytoplasm]

3851. YCL069W_M8_COPII_common_ERGLA_Sec12p_Sar1p_Sec23p_Sec24p_Erv29p COPII formation
   YCL069W_M8_COP_coated [endoplasmic reticulum] => YCL069W_M8_COP_coated [cytoplasm]

3852. YCL069W_M8_COPII_common_ERGLA_Ypt1p_Uso1p_bug1p_Bet3p_Bet5p_Trs20p_Trs23p_Trs31p_Trs33p COPII fusion
   H2O [cytoplasm] + GTP [cytoplasm] + YCL069W_M8_COP_coated [cytoplasm] => H+ [cytoplasm] + phosphate [cytoplasm] + GDP [cytoplasm] + YCL069W_M8 [Golgi]

3853. YCL069W_M8_GNG_G4_mature_Direct vacuol transit pathway_Apl6p_Aps3p_Apm3p_Apl5p_Vam3p_Clc1p_Chc1p_Arf1p_Swa2p_Vps1p
   4 H2O [cytoplasm] + 4 GTP [cytoplasm] + YCL069W_M8_GNG_G4_mature [Golgi] => 4 H+ [cytoplasm] + 4 phosphate [cytoplasm] + 4 GDP [cytoplasm] + YCL069W_folding [vacuolar membrane]

3854. r_1200_3_complex_formation
   YCL069W_folding [vacuolar membrane] => r_1200_3_complex [cytoplasm]

3855. r_1212_3_complex_formation
   YCL069W_folding [vacuolar membrane] => r_1212_3_complex [cytoplasm]

3856. YCR010C_Post_translation_PSTA_sec_BIP_NEFS_complex
   7 H2O [cytoplasm] + 7 ATP [cytoplasm] + YCR010C_translocate_3 [cytoplasm] => 7 H+ [cytoplasm] + 7 phosphate [cytoplasm] + 7 ADP [cytoplasm] + YCR010C [endoplasmic reticulum]

3857. YCR010C_Survaliancecplx formation of misfoled protein_Yos9p_Hrd1p_Hrd3p
   8 Ubiquitin_for_Transfer [cytoplasm] + YCR010C_misf_G5 [endoplasmic reticulum] => 8 Ubiquitin [cytoplasm] + YCR010C_misf_G6 [cytoplasm]

3858. YCR010C_COPII_common_ERGLA_Sec12p_Sar1p_Sec23p_Sec24p_Erv29p COPII formation
   YCR010C_COP_coated [endoplasmic reticulum] => YCR010C_COP_coated [cytoplasm]

3859. YCR010C_COPII_common_ERGLA_Ypt1p_Uso1p_bug1p_Bet3p_Bet5p_Trs20p_Trs23p_Trs31p_Trs33p COPII fusion
   H2O [cytoplasm] + GTP [cytoplasm] + YCR010C_COP_coated [cytoplasm] => H+ [cytoplasm] + phosphate [cytoplasm] + GDP [cytoplasm] + YCR010C [Golgi]

3860. YCR010C mature LDSV Arf1p Sec3p Sec5p Sec6p Sec8p Sec10p Sec15p Exo70p Exo84p Sec4p Chc1p Clc1p
   H2O [cytoplasm] + GTP [cytoplasm] + YCR010C_mature [Golgi] => H+ [cytoplasm] + phosphate [cytoplasm] + GDP [cytoplasm] + YCR010C_folding [cell envelope]

3861. r_1106_fwd_complex_formation
   YCR010C_folding [cell envelope] => r_1106_fwd_complex [cytoplasm]

3862. r_1106_rvs_complex_formation
   YCR010C_folding [cell envelope] => r_1106_rvs_complex [cytoplasm]

3863. YCR011C Signal peptidase
   H2O [cytoplasm] + YCR011C_translocate_3 [cytoplasm] => YCR011C [endoplasmic reticulum] + YCR011C_sp [endoplasmic reticulum]

3864. YCR011C_export sp to cytosol
   YCR011C_sp [endoplasmic reticulum] => YCR011C_sp [cytoplasm]

3865. YCR011C_M9_Survaliancecplx formation of misfoled protein_Yos9p_Hrd1p_Hrd3p
   8 Ubiquitin_for_Transfer [cytoplasm] + YCR011C_M9_misf_G5 [endoplasmic reticulum] => 8 Ubiquitin [cytoplasm] + YCR011C_M9_misf_G6 [cytoplasm]

3866. YCR011C M9 ERAD sec Dsk2p Rad23p Png1p Uba1p complex
   YCR011C_M9_misf_G6 [cytoplasm] => 10 N-acetyl-alpha-D-glucosamine 1-phosphate [cytoplasm] + 35 D-mannose [endoplasmic reticulum] + YCR011C_misfolding [cytoplasm]

3867. YCR011C_M8_COPII_common_ERGLA_Sec12p_Sar1p_Sec23p_Sec24p_Erv29p COPII formation
   YCR011C_M8_COP_coated [endoplasmic reticulum] => YCR011C_M8_COP_coated [cytoplasm]

3868. YCR011C_M8_COPII_common_ERGLA_Ypt1p_Uso1p_bug1p_Bet3p_Bet5p_Trs20p_Trs23p_Trs31p_Trs33p COPII fusion
   H2O [cytoplasm] + GTP [cytoplasm] + YCR011C_M8_COP_coated [cytoplasm] => H+ [cytoplasm] + phosphate [cytoplasm] + GDP [cytoplasm] + YCR011C_M8 [Golgi]

3869. YCR011C M8 GNG G4 mature LDSV Arf1p Sec3p Sec5p Sec6p Sec8p Sec10p Sec15p Exo70p Exo84p Sec4p Chc1p Clc1p
   H2O [cytoplasm] + GTP [cytoplasm] + YCR011C_M8_GNG_G4_mature [Golgi] => H+ [cytoplasm] + phosphate [cytoplasm] + GDP [cytoplasm] + YCR011C_folding [cell envelope]

3870. r_4174_fwd_complex_formation
   YCR011C_folding [cell envelope] => r_4174_fwd_complex [cytoplasm]

3871. r_4174_rvs_complex_formation
   YCR011C_folding [cell envelope] => r_4174_rvs_complex [cytoplasm]

3872. Importing YCR024C into m
   YCR024C_peptide [cytoplasm] => YCR024C_peptide [mitochondrion]

3873. export YCR024C subunit from m
   YCR024C_subunit [mitochondrion] => YCR024C_subunit [cytoplasm]

3874. YCR024C_A Signal peptidase
   H2O [cytoplasm] + YCR024C_A_translocate_3 [cytoplasm] => YCR024C_A [endoplasmic reticulum] + YCR024C_A_sp [endoplasmic reticulum]

3875. YCR024C_A_export sp to cytosol
   YCR024C_A_sp [endoplasmic reticulum] => YCR024C_A_sp [cytoplasm]

3876. YCR024C_A_Survaliancecplx formation of misfoled protein_Yos9p_Hrd1p_Hrd3p
   8 Ubiquitin_for_Transfer [cytoplasm] + YCR024C_A_misf_G5 [endoplasmic reticulum] => 8 Ubiquitin [cytoplasm] + YCR024C_A_misf_G6 [cytoplasm]

3877. YCR024C_A_COPII_common_ERGLA_Sec12p_Sar1p_Sec23p_Sec24p_Erv29p COPII formation
   YCR024C_A_COP_coated [endoplasmic reticulum] => YCR024C_A_COP_coated [cytoplasm]

3878. YCR024C_A_COPII_common_ERGLA_Ypt1p_Uso1p_bug1p_Bet3p_Bet5p_Trs20p_Trs23p_Trs31p_Trs33p COPII fusion
   H2O [cytoplasm] + GTP [cytoplasm] + YCR024C_A_COP_coated [cytoplasm] => H+ [cytoplasm] + phosphate [cytoplasm] + GDP [cytoplasm] + YCR024C_A [Golgi]

3879. YCR024C A mature LDSV Arf1p Sec3p Sec5p Sec6p Sec8p Sec10p Sec15p Exo70p Exo84p Sec4p Chc1p Clc1p
   H2O [cytoplasm] + GTP [cytoplasm] + YCR024C_A_mature [Golgi] => H+ [cytoplasm] + phosphate [cytoplasm] + GDP [cytoplasm] + YCR024C_A_folding [cell envelope]

Subsystem: Transport